One subsystem of SRR9205931.asm1 (Gibbons-Lab/2021_microbiome_course_data), a genome-scale metabolic model of an organism or community that the file does not name: 10 reactions and 8 genes.
The model file names no subsystems; reactions are grouped by the subsystem or pathway that their identifiers have in BiGG, VMH, KEGG or MetaCyc, so a group may be only a fragment of its pathway.

1. Aldehyde dehydrogenase  aminoacetaldehyde  NAD
   Aminoacetaldehyde C2H5NO + H2O + NAD+ → Glycine + 2 H+ + NADH  (cytosol)

2. Arabinose reductase, EC 1.1.1.2, 1.1.1.21
   L-Arabinose + H+ + NADPH ⇌ L Arabinitol + NADP+  (cytosol)
   Genes: k141_15_10

3. Galactarate dehydratase, EC 4.2.1.42
   D Galactarate → 5 Dehydro 4 deoxy D glucarate + H2O  (cytosol)
   Genes: k141_61_60

4. 5 dehydro 4 deoxyglucarate aldolase, EC 4.1.2.20
   5 Dehydro 4 deoxy D glucarate → 2 Hydroxy 3 oxopropanoate + Pyruvate  (cytosol)

5. 2 hydroxy 3 oxopropionate reductase  NAD, EC 1.1.1.60
   (R)-Glycerate + NAD+ ⇌ 2 Hydroxy 3 oxopropanoate + H+ + NADH  (cytosol)

6. Inositol catabolic reactions  lumped
   2-Inosose + ATP → ADP + Dihydroxyacetone phosphate + 2 H+ + Malonate semialdehyde  (cytosol)
   Genes: k141_14_103 and k141_43_51

7. Alpha N arabinofuranosidase
   Alpha L Arabinan + 3 H2O → 3 L-Arabinose  (extracellular space)
   Genes: k141_27_74

8. Maltodextrin glucosidase  dextrin
   Dextrin + 2 H2O → 2 D-Glucose  (cytosol)
   Genes: k141_71_103

9. B phosphoglucomutase, EC 5.4.2.6
   Beta D glucose 6 phosphate ⇌ Beta D Glucose 1 phosphate  (cytosol)
   Genes: k141_68_30

10. Succinate dehydrogenase
   FADH2 [cytosol] + 2 H+ [extracellular space] + Menaquinone 7 [cytosol] → FAD [cytosol] + 2 H+ [cytosol] + Menaquinol 7 [cytosol]
   Genes: k141_67_37

Genes: k141_15_10, k141_61_60, k141_14_103, k141_43_51, k141_27_74, k141_71_103, k141_68_30, k141_67_37

Subsystem: Carbohydrates and related molecules